iFpraus_v_1_0 (TimBlokker/Metabolic_modeling): Threonine and Lysine Metabolism
Organism: an organism or community that the file does not name
10 reactions and 12 genes.

- L-Aspartate + ATP(4-) ⇌ ADP + 4-Phospho-L-aspartate in the cytoplasm. aspartate kinase (EC 2.7.2.4), encoded by FAEPRAA2165_02142 or FAEPRAA2165_02310.
- H+ + NADPH + 4-Phospho-L-aspartate → NADP+ + phosphate + L-Aspartate 4-semialdehyde in the cytoplasm. Aspartate-semialdehyde dehydrogenase (EC 1.2.1.11), encoded by FAEPRAA2165_02314.
- pyruvate + L-Aspartate 4-semialdehyde → 2 H2O + H+ + 2,3-Dihydrodipicolinate in the cytoplasm. dihydrodipicolinate synthase (EC 4.2.1.52), encoded by FAEPRAA2165_02313.
- H+ + NADPH + 2,3-Dihydrodipicolinate → 2,3,4,5-Tetrahydrodipicolinate + NADP+ in the cytoplasm. dihydrodipicolinate reductase (NADPH) (EC 1.3.1.26), encoded by FAEPRAA2165_02312.
- H2O + H+ + 2,3,4,5-Tetrahydrodipicolinate + L-Glutamate → LL-2,6-Diaminoheptanedioate + 2-Oxoglutarate in the cytoplasm. L,L-diaminopimelate aminotransferase (irreversible) (EC 2.6.1.83), encoded by FAEPRAA2165_01392.
- H2O + N6-Acetyl-LL-2,6-diaminoheptanedioate ⇌ LL-2,6-Diaminoheptanedioate + Acetate in the cytoplasm. N-acetyl-L,L-diaminopimelate deacetylase (EC 3.5.1.47), encoded by FAEPRAA2165_01699.
- LL-2,6-Diaminoheptanedioate ⇌ meso-2,6-Diaminoheptanedioate in the cytoplasm. diaminopimelate epimerase (EC 5.1.1.7), encoded by FAEPRAA2165_01393.
- H+ + meso-2,6-Diaminoheptanedioate → CO2 + L-Lysine in the cytoplasm. diaminopimelate decarboxylase (EC 4.1.1.20), encoded by FAEPRAA2165_02177.
- H+ + L-Lysine → CO2 + 1,5-Diaminopentane in the cytoplasm. lysine decarboxylase (EC 4.1.1.18), encoded by FAEPRAA2165_01521 or FAEPRAA2165_01732.
- ATP(4-) + L-Homoserine → H+ + ADP + O-Phospho-L-homoserine in the cytoplasm. homoserine kinase (EC 2.7.1.39), encoded by FAEPRAA2165_02143.

Genes: FAEPRAA2165_01392, FAEPRAA2165_02314, FAEPRAA2165_02142, FAEPRAA2165_02310, FAEPRAA2165_01699, FAEPRAA2165_02177, FAEPRAA2165_01393, FAEPRAA2165_02312, FAEPRAA2165_02313, FAEPRAA2165_02143, FAEPRAA2165_01521, FAEPRAA2165_01732